One subsystem of ecModel_batch (SysBioChalmers/EnzymeConstrained_humanModels), a genome-scale metabolic model of Homo sapiens: 654 reactions and 5 genes (part 2 of 4).

- 0.0095785 prot_P33121 [extracellular] + pmet_HMR_2957_REV [endoplasmic reticulum] → AMP [endoplasmic reticulum] + PPi [endoplasmic reticulum] + stearoyl-CoA [endoplasmic reticulum]. (reversible) (No4), encoded by ACSL1.
- 0.0095785 prot_Q9ULC5 [extracellular] + pmet_HMR_2957_REV [endoplasmic reticulum] → AMP [endoplasmic reticulum] + PPi [endoplasmic reticulum] + stearoyl-CoA [endoplasmic reticulum]. (reversible) (No5), encoded by ACSL5.
- 0.00023148 prot_O95573 [extracellular] + pmet_HMR_2957 [endoplasmic reticulum] → ATP [endoplasmic reticulum] + CoA [endoplasmic reticulum] + stearate [endoplasmic reticulum]. (No2), encoded by ACSL3.
- 0.00023148 prot_O14975 [extracellular] + pmet_HMR_2957 [endoplasmic reticulum] → ATP [endoplasmic reticulum] + CoA [endoplasmic reticulum] + stearate [endoplasmic reticulum]. (No3), encoded by SLC27A2.
- 0.00023148 prot_P33121 [extracellular] + pmet_HMR_2957 [endoplasmic reticulum] → ATP [endoplasmic reticulum] + CoA [endoplasmic reticulum] + stearate [endoplasmic reticulum]. (No4), encoded by ACSL1.
- 0.00023148 prot_Q9ULC5 [extracellular] + pmet_HMR_2957 [endoplasmic reticulum] → ATP [endoplasmic reticulum] + CoA [endoplasmic reticulum] + stearate [endoplasmic reticulum]. (No5), encoded by ACSL5.
- (9E)-octadecenoyl-CoA + AMP + PPi → pmet_HMR_2961 in the endoplasmic reticulum. (arm), encoded by ACSL4 or ACSL3 or SLC27A2 or ACSL1 or ACSL5.
- 0.00023148 prot_O60488 [extracellular] + pmet_HMR_2961 [endoplasmic reticulum] → ATP [endoplasmic reticulum] + CoA [endoplasmic reticulum] + elaidate [endoplasmic reticulum]. (No1), encoded by ACSL4.
- ATP + CoA + elaidate → pmet_HMR_2961_REV in the endoplasmic reticulum. (reversible) (arm), encoded by ACSL4 or ACSL3 or SLC27A2 or ACSL1 or ACSL5.
- 0.0095785 prot_O60488 [extracellular] + pmet_HMR_2961_REV [endoplasmic reticulum] → (9E)-octadecenoyl-CoA [endoplasmic reticulum] + AMP [endoplasmic reticulum] + PPi [endoplasmic reticulum]. (reversible) (No1), encoded by ACSL4.
- 0.0095785 prot_O95573 [extracellular] + pmet_HMR_2961_REV [endoplasmic reticulum] → (9E)-octadecenoyl-CoA [endoplasmic reticulum] + AMP [endoplasmic reticulum] + PPi [endoplasmic reticulum]. (reversible) (No2), encoded by ACSL3.
- 0.0095785 prot_O14975 [extracellular] + pmet_HMR_2961_REV [endoplasmic reticulum] → (9E)-octadecenoyl-CoA [endoplasmic reticulum] + AMP [endoplasmic reticulum] + PPi [endoplasmic reticulum]. (reversible) (No3), encoded by SLC27A2.
- 0.0095785 prot_P33121 [extracellular] + pmet_HMR_2961_REV [endoplasmic reticulum] → (9E)-octadecenoyl-CoA [endoplasmic reticulum] + AMP [endoplasmic reticulum] + PPi [endoplasmic reticulum]. (reversible) (No4), encoded by ACSL1.
- 0.0095785 prot_Q9ULC5 [extracellular] + pmet_HMR_2961_REV [endoplasmic reticulum] → (9E)-octadecenoyl-CoA [endoplasmic reticulum] + AMP [endoplasmic reticulum] + PPi [endoplasmic reticulum]. (reversible) (No5), encoded by ACSL5.
- 0.00023148 prot_O95573 [extracellular] + pmet_HMR_2961 [endoplasmic reticulum] → ATP [endoplasmic reticulum] + CoA [endoplasmic reticulum] + elaidate [endoplasmic reticulum]. (No2), encoded by ACSL3.
- 0.00023148 prot_O14975 [extracellular] + pmet_HMR_2961 [endoplasmic reticulum] → ATP [endoplasmic reticulum] + CoA [endoplasmic reticulum] + elaidate [endoplasmic reticulum]. (No3), encoded by SLC27A2.
- 0.00023148 prot_P33121 [extracellular] + pmet_HMR_2961 [endoplasmic reticulum] → ATP [endoplasmic reticulum] + CoA [endoplasmic reticulum] + elaidate [endoplasmic reticulum]. (No4), encoded by ACSL1.
- 0.00023148 prot_Q9ULC5 [extracellular] + pmet_HMR_2961 [endoplasmic reticulum] → ATP [endoplasmic reticulum] + CoA [endoplasmic reticulum] + elaidate [endoplasmic reticulum]. (No5), encoded by ACSL5.
- (13Z)-octadecenoic acid + ATP + CoA → pmet_HMR_2962 in the endoplasmic reticulum. (arm), encoded by ACSL4 or ACSL3 or SLC27A2 or ACSL1 or ACSL5.
- 0.0095785 prot_O60488 [extracellular] + pmet_HMR_2962 [endoplasmic reticulum] → (13Z)-octadecenoyl-CoA [endoplasmic reticulum] + AMP [endoplasmic reticulum] + PPi [endoplasmic reticulum]. (No1), encoded by ACSL4.
- (13Z)-octadecenoyl-CoA + AMP + PPi → pmet_HMR_2962_REV in the endoplasmic reticulum. (reversible) (arm), encoded by ACSL4 or ACSL3 or SLC27A2 or ACSL1 or ACSL5.
- 0.00023148 prot_O60488 [extracellular] + pmet_HMR_2962_REV [endoplasmic reticulum] → (13Z)-octadecenoic acid [endoplasmic reticulum] + ATP [endoplasmic reticulum] + CoA [endoplasmic reticulum]. (reversible) (No1), encoded by ACSL4.
- 0.00023148 prot_O95573 [extracellular] + pmet_HMR_2962_REV [endoplasmic reticulum] → (13Z)-octadecenoic acid [endoplasmic reticulum] + ATP [endoplasmic reticulum] + CoA [endoplasmic reticulum]. (reversible) (No2), encoded by ACSL3.
- 0.00023148 prot_O14975 [extracellular] + pmet_HMR_2962_REV [endoplasmic reticulum] → (13Z)-octadecenoic acid [endoplasmic reticulum] + ATP [endoplasmic reticulum] + CoA [endoplasmic reticulum]. (reversible) (No3), encoded by SLC27A2.
- 0.00023148 prot_P33121 [extracellular] + pmet_HMR_2962_REV [endoplasmic reticulum] → (13Z)-octadecenoic acid [endoplasmic reticulum] + ATP [endoplasmic reticulum] + CoA [endoplasmic reticulum]. (reversible) (No4), encoded by ACSL1.
- 0.00023148 prot_Q9ULC5 [extracellular] + pmet_HMR_2962_REV [endoplasmic reticulum] → (13Z)-octadecenoic acid [endoplasmic reticulum] + ATP [endoplasmic reticulum] + CoA [endoplasmic reticulum]. (reversible) (No5), encoded by ACSL5.
- 0.0095785 prot_O95573 [extracellular] + pmet_HMR_2962 [endoplasmic reticulum] → (13Z)-octadecenoyl-CoA [endoplasmic reticulum] + AMP [endoplasmic reticulum] + PPi [endoplasmic reticulum]. (No2), encoded by ACSL3.
- 0.0095785 prot_O14975 [extracellular] + pmet_HMR_2962 [endoplasmic reticulum] → (13Z)-octadecenoyl-CoA [endoplasmic reticulum] + AMP [endoplasmic reticulum] + PPi [endoplasmic reticulum]. (No3), encoded by SLC27A2.
- 0.0095785 prot_P33121 [extracellular] + pmet_HMR_2962 [endoplasmic reticulum] → (13Z)-octadecenoyl-CoA [endoplasmic reticulum] + AMP [endoplasmic reticulum] + PPi [endoplasmic reticulum]. (No4), encoded by ACSL1.
- 0.0095785 prot_Q9ULC5 [extracellular] + pmet_HMR_2962 [endoplasmic reticulum] → (13Z)-octadecenoyl-CoA [endoplasmic reticulum] + AMP [endoplasmic reticulum] + PPi [endoplasmic reticulum]. (No5), encoded by ACSL5.
- AMP + cis-vaccenoyl-CoA + PPi → pmet_HMR_2963 in the endoplasmic reticulum. (arm), encoded by ACSL4 or ACSL3 or SLC27A2 or ACSL1 or ACSL5.
- 0.00023148 prot_O60488 [extracellular] + pmet_HMR_2963 [endoplasmic reticulum] → ATP [endoplasmic reticulum] + cis-vaccenic acid [endoplasmic reticulum] + CoA [endoplasmic reticulum]. (No1), encoded by ACSL4.
- ATP + cis-vaccenic acid + CoA → pmet_HMR_2963_REV in the endoplasmic reticulum. (reversible) (arm), encoded by ACSL4 or ACSL3 or SLC27A2 or ACSL1 or ACSL5.
- 0.0095785 prot_O60488 [extracellular] + pmet_HMR_2963_REV [endoplasmic reticulum] → AMP [endoplasmic reticulum] + cis-vaccenoyl-CoA [endoplasmic reticulum] + PPi [endoplasmic reticulum]. (reversible) (No1), encoded by ACSL4.
- 0.0095785 prot_O95573 [extracellular] + pmet_HMR_2963_REV [endoplasmic reticulum] → AMP [endoplasmic reticulum] + cis-vaccenoyl-CoA [endoplasmic reticulum] + PPi [endoplasmic reticulum]. (reversible) (No2), encoded by ACSL3.
- 0.0095785 prot_O14975 [extracellular] + pmet_HMR_2963_REV [endoplasmic reticulum] → AMP [endoplasmic reticulum] + cis-vaccenoyl-CoA [endoplasmic reticulum] + PPi [endoplasmic reticulum]. (reversible) (No3), encoded by SLC27A2.
- 0.0095785 prot_P33121 [extracellular] + pmet_HMR_2963_REV [endoplasmic reticulum] → AMP [endoplasmic reticulum] + cis-vaccenoyl-CoA [endoplasmic reticulum] + PPi [endoplasmic reticulum]. (reversible) (No4), encoded by ACSL1.
- 0.0095785 prot_Q9ULC5 [extracellular] + pmet_HMR_2963_REV [endoplasmic reticulum] → AMP [endoplasmic reticulum] + cis-vaccenoyl-CoA [endoplasmic reticulum] + PPi [endoplasmic reticulum]. (reversible) (No5), encoded by ACSL5.
- 0.00023148 prot_O95573 [extracellular] + pmet_HMR_2963 [endoplasmic reticulum] → ATP [endoplasmic reticulum] + cis-vaccenic acid [endoplasmic reticulum] + CoA [endoplasmic reticulum]. (No2), encoded by ACSL3.
- 0.00023148 prot_O14975 [extracellular] + pmet_HMR_2963 [endoplasmic reticulum] → ATP [endoplasmic reticulum] + cis-vaccenic acid [endoplasmic reticulum] + CoA [endoplasmic reticulum]. (No3), encoded by SLC27A2.
- 0.00023148 prot_P33121 [extracellular] + pmet_HMR_2963 [endoplasmic reticulum] → ATP [endoplasmic reticulum] + cis-vaccenic acid [endoplasmic reticulum] + CoA [endoplasmic reticulum]. (No4), encoded by ACSL1.
- 0.00023148 prot_Q9ULC5 [extracellular] + pmet_HMR_2963 [endoplasmic reticulum] → ATP [endoplasmic reticulum] + cis-vaccenic acid [endoplasmic reticulum] + CoA [endoplasmic reticulum]. (No5), encoded by ACSL5.
- (6Z,9Z)-octadecadienoic acid + ATP + CoA → pmet_HMR_2964 in the endoplasmic reticulum. (arm), encoded by ACSL4 or ACSL3 or SLC27A2 or ACSL1 or ACSL5.
- 0.0095785 prot_O60488 [extracellular] + pmet_HMR_2964 [endoplasmic reticulum] → (6Z,9Z)-octadecadienoyl-CoA [endoplasmic reticulum] + AMP [endoplasmic reticulum] + PPi [endoplasmic reticulum]. (No1), encoded by ACSL4.
- (6Z,9Z)-octadecadienoyl-CoA + AMP + PPi → pmet_HMR_2964_REV in the endoplasmic reticulum. (reversible) (arm), encoded by ACSL4 or ACSL3 or SLC27A2 or ACSL1 or ACSL5.
- 0.00023148 prot_O60488 [extracellular] + pmet_HMR_2964_REV [endoplasmic reticulum] → (6Z,9Z)-octadecadienoic acid [endoplasmic reticulum] + ATP [endoplasmic reticulum] + CoA [endoplasmic reticulum]. (reversible) (No1), encoded by ACSL4.
- 0.00023148 prot_O95573 [extracellular] + pmet_HMR_2964_REV [endoplasmic reticulum] → (6Z,9Z)-octadecadienoic acid [endoplasmic reticulum] + ATP [endoplasmic reticulum] + CoA [endoplasmic reticulum]. (reversible) (No2), encoded by ACSL3.
- 0.00023148 prot_O14975 [extracellular] + pmet_HMR_2964_REV [endoplasmic reticulum] → (6Z,9Z)-octadecadienoic acid [endoplasmic reticulum] + ATP [endoplasmic reticulum] + CoA [endoplasmic reticulum]. (reversible) (No3), encoded by SLC27A2.
- 0.00023148 prot_P33121 [extracellular] + pmet_HMR_2964_REV [endoplasmic reticulum] → (6Z,9Z)-octadecadienoic acid [endoplasmic reticulum] + ATP [endoplasmic reticulum] + CoA [endoplasmic reticulum]. (reversible) (No4), encoded by ACSL1.
- 0.00023148 prot_Q9ULC5 [extracellular] + pmet_HMR_2964_REV [endoplasmic reticulum] → (6Z,9Z)-octadecadienoic acid [endoplasmic reticulum] + ATP [endoplasmic reticulum] + CoA [endoplasmic reticulum]. (reversible) (No5), encoded by ACSL5.
- 0.0095785 prot_O95573 [extracellular] + pmet_HMR_2964 [endoplasmic reticulum] → (6Z,9Z)-octadecadienoyl-CoA [endoplasmic reticulum] + AMP [endoplasmic reticulum] + PPi [endoplasmic reticulum]. (No2), encoded by ACSL3.
- 0.0095785 prot_O14975 [extracellular] + pmet_HMR_2964 [endoplasmic reticulum] → (6Z,9Z)-octadecadienoyl-CoA [endoplasmic reticulum] + AMP [endoplasmic reticulum] + PPi [endoplasmic reticulum]. (No3), encoded by SLC27A2.
- 0.0095785 prot_P33121 [extracellular] + pmet_HMR_2964 [endoplasmic reticulum] → (6Z,9Z)-octadecadienoyl-CoA [endoplasmic reticulum] + AMP [endoplasmic reticulum] + PPi [endoplasmic reticulum]. (No4), encoded by ACSL1.
- 0.0095785 prot_Q9ULC5 [extracellular] + pmet_HMR_2964 [endoplasmic reticulum] → (6Z,9Z)-octadecadienoyl-CoA [endoplasmic reticulum] + AMP [endoplasmic reticulum] + PPi [endoplasmic reticulum]. (No5), encoded by ACSL5.
- AMP + nonadecanoyl-CoA + PPi → pmet_HMR_2965 in the endoplasmic reticulum. (arm), encoded by ACSL4 or ACSL3 or SLC27A2 or ACSL1 or ACSL5.
- 0.00023148 prot_O60488 [extracellular] + pmet_HMR_2965 [endoplasmic reticulum] → ATP [endoplasmic reticulum] + CoA [endoplasmic reticulum] + nonadecylic acid [endoplasmic reticulum]. (No1), encoded by ACSL4.
- ATP + CoA + nonadecylic acid → pmet_HMR_2965_REV in the endoplasmic reticulum. (reversible) (arm), encoded by ACSL4 or ACSL3 or SLC27A2 or ACSL1 or ACSL5.
- 0.0095785 prot_O60488 [extracellular] + pmet_HMR_2965_REV [endoplasmic reticulum] → AMP [endoplasmic reticulum] + nonadecanoyl-CoA [endoplasmic reticulum] + PPi [endoplasmic reticulum]. (reversible) (No1), encoded by ACSL4.
- 0.0095785 prot_O95573 [extracellular] + pmet_HMR_2965_REV [endoplasmic reticulum] → AMP [endoplasmic reticulum] + nonadecanoyl-CoA [endoplasmic reticulum] + PPi [endoplasmic reticulum]. (reversible) (No2), encoded by ACSL3.
- 0.0095785 prot_O14975 [extracellular] + pmet_HMR_2965_REV [endoplasmic reticulum] → AMP [endoplasmic reticulum] + nonadecanoyl-CoA [endoplasmic reticulum] + PPi [endoplasmic reticulum]. (reversible) (No3), encoded by SLC27A2.
- 0.0095785 prot_P33121 [extracellular] + pmet_HMR_2965_REV [endoplasmic reticulum] → AMP [endoplasmic reticulum] + nonadecanoyl-CoA [endoplasmic reticulum] + PPi [endoplasmic reticulum]. (reversible) (No4), encoded by ACSL1.
- 0.0095785 prot_Q9ULC5 [extracellular] + pmet_HMR_2965_REV [endoplasmic reticulum] → AMP [endoplasmic reticulum] + nonadecanoyl-CoA [endoplasmic reticulum] + PPi [endoplasmic reticulum]. (reversible) (No5), encoded by ACSL5.
- 0.00023148 prot_O95573 [extracellular] + pmet_HMR_2965 [endoplasmic reticulum] → ATP [endoplasmic reticulum] + CoA [endoplasmic reticulum] + nonadecylic acid [endoplasmic reticulum]. (No2), encoded by ACSL3.
- 0.00023148 prot_O14975 [extracellular] + pmet_HMR_2965 [endoplasmic reticulum] → ATP [endoplasmic reticulum] + CoA [endoplasmic reticulum] + nonadecylic acid [endoplasmic reticulum]. (No3), encoded by SLC27A2.
- 0.00023148 prot_P33121 [extracellular] + pmet_HMR_2965 [endoplasmic reticulum] → ATP [endoplasmic reticulum] + CoA [endoplasmic reticulum] + nonadecylic acid [endoplasmic reticulum]. (No4), encoded by ACSL1.
- 0.00023148 prot_Q9ULC5 [extracellular] + pmet_HMR_2965 [endoplasmic reticulum] → ATP [endoplasmic reticulum] + CoA [endoplasmic reticulum] + nonadecylic acid [endoplasmic reticulum]. (No5), encoded by ACSL5.
- AMP + eicosanoyl-CoA + PPi → pmet_HMR_2966 in the endoplasmic reticulum. (arm), encoded by ACSL4 or ACSL3 or SLC27A2 or ACSL1 or ACSL5.
- 0.00023148 prot_O60488 [extracellular] + pmet_HMR_2966 [endoplasmic reticulum] → ATP [endoplasmic reticulum] + CoA [endoplasmic reticulum] + eicosanoate [endoplasmic reticulum]. (No1), encoded by ACSL4.
- ATP + CoA + eicosanoate → pmet_HMR_2966_REV in the endoplasmic reticulum. (reversible) (arm), encoded by ACSL4 or ACSL3 or SLC27A2 or ACSL1 or ACSL5.
- 0.0095785 prot_O60488 [extracellular] + pmet_HMR_2966_REV [endoplasmic reticulum] → AMP [endoplasmic reticulum] + eicosanoyl-CoA [endoplasmic reticulum] + PPi [endoplasmic reticulum]. (reversible) (No1), encoded by ACSL4.
- 0.0095785 prot_O95573 [extracellular] + pmet_HMR_2966_REV [endoplasmic reticulum] → AMP [endoplasmic reticulum] + eicosanoyl-CoA [endoplasmic reticulum] + PPi [endoplasmic reticulum]. (reversible) (No2), encoded by ACSL3.
- 0.0095785 prot_O14975 [extracellular] + pmet_HMR_2966_REV [endoplasmic reticulum] → AMP [endoplasmic reticulum] + eicosanoyl-CoA [endoplasmic reticulum] + PPi [endoplasmic reticulum]. (reversible) (No3), encoded by SLC27A2.
- 0.0095785 prot_P33121 [extracellular] + pmet_HMR_2966_REV [endoplasmic reticulum] → AMP [endoplasmic reticulum] + eicosanoyl-CoA [endoplasmic reticulum] + PPi [endoplasmic reticulum]. (reversible) (No4), encoded by ACSL1.
- 0.0095785 prot_Q9ULC5 [extracellular] + pmet_HMR_2966_REV [endoplasmic reticulum] → AMP [endoplasmic reticulum] + eicosanoyl-CoA [endoplasmic reticulum] + PPi [endoplasmic reticulum]. (reversible) (No5), encoded by ACSL5.
- 0.00023148 prot_O95573 [extracellular] + pmet_HMR_2966 [endoplasmic reticulum] → ATP [endoplasmic reticulum] + CoA [endoplasmic reticulum] + eicosanoate [endoplasmic reticulum]. (No2), encoded by ACSL3.
- 0.00023148 prot_O14975 [extracellular] + pmet_HMR_2966 [endoplasmic reticulum] → ATP [endoplasmic reticulum] + CoA [endoplasmic reticulum] + eicosanoate [endoplasmic reticulum]. (No3), encoded by SLC27A2.
- 0.00023148 prot_P33121 [extracellular] + pmet_HMR_2966 [endoplasmic reticulum] → ATP [endoplasmic reticulum] + CoA [endoplasmic reticulum] + eicosanoate [endoplasmic reticulum]. (No4), encoded by ACSL1.
- 0.00023148 prot_Q9ULC5 [extracellular] + pmet_HMR_2966 [endoplasmic reticulum] → ATP [endoplasmic reticulum] + CoA [endoplasmic reticulum] + eicosanoate [endoplasmic reticulum]. (No5), encoded by ACSL5.
- (11Z)-eicosenoyl-CoA + AMP + PPi → pmet_HMR_2967 in the endoplasmic reticulum. (arm), encoded by ACSL4 or ACSL3 or SLC27A2 or ACSL1 or ACSL5.
- 0.00023148 prot_O60488 [extracellular] + pmet_HMR_2967 [endoplasmic reticulum] → ATP [endoplasmic reticulum] + cis-gondoic acid [endoplasmic reticulum] + CoA [endoplasmic reticulum]. (No1), encoded by ACSL4.
- ATP + cis-gondoic acid + CoA → pmet_HMR_2967_REV in the endoplasmic reticulum. (reversible) (arm), encoded by ACSL4 or ACSL3 or SLC27A2 or ACSL1 or ACSL5.
- 0.0095785 prot_O60488 [extracellular] + pmet_HMR_2967_REV [endoplasmic reticulum] → (11Z)-eicosenoyl-CoA [endoplasmic reticulum] + AMP [endoplasmic reticulum] + PPi [endoplasmic reticulum]. (reversible) (No1), encoded by ACSL4.
- 0.0095785 prot_O95573 [extracellular] + pmet_HMR_2967_REV [endoplasmic reticulum] → (11Z)-eicosenoyl-CoA [endoplasmic reticulum] + AMP [endoplasmic reticulum] + PPi [endoplasmic reticulum]. (reversible) (No2), encoded by ACSL3.
- 0.0095785 prot_O14975 [extracellular] + pmet_HMR_2967_REV [endoplasmic reticulum] → (11Z)-eicosenoyl-CoA [endoplasmic reticulum] + AMP [endoplasmic reticulum] + PPi [endoplasmic reticulum]. (reversible) (No3), encoded by SLC27A2.
- 0.0095785 prot_P33121 [extracellular] + pmet_HMR_2967_REV [endoplasmic reticulum] → (11Z)-eicosenoyl-CoA [endoplasmic reticulum] + AMP [endoplasmic reticulum] + PPi [endoplasmic reticulum]. (reversible) (No4), encoded by ACSL1.
- 0.0095785 prot_Q9ULC5 [extracellular] + pmet_HMR_2967_REV [endoplasmic reticulum] → (11Z)-eicosenoyl-CoA [endoplasmic reticulum] + AMP [endoplasmic reticulum] + PPi [endoplasmic reticulum]. (reversible) (No5), encoded by ACSL5.
- 0.00023148 prot_O95573 [extracellular] + pmet_HMR_2967 [endoplasmic reticulum] → ATP [endoplasmic reticulum] + cis-gondoic acid [endoplasmic reticulum] + CoA [endoplasmic reticulum]. (No2), encoded by ACSL3.
- 0.00023148 prot_O14975 [extracellular] + pmet_HMR_2967 [endoplasmic reticulum] → ATP [endoplasmic reticulum] + cis-gondoic acid [endoplasmic reticulum] + CoA [endoplasmic reticulum]. (No3), encoded by SLC27A2.
- 0.00023148 prot_P33121 [extracellular] + pmet_HMR_2967 [endoplasmic reticulum] → ATP [endoplasmic reticulum] + cis-gondoic acid [endoplasmic reticulum] + CoA [endoplasmic reticulum]. (No4), encoded by ACSL1.
- 0.00023148 prot_Q9ULC5 [extracellular] + pmet_HMR_2967 [endoplasmic reticulum] → ATP [endoplasmic reticulum] + cis-gondoic acid [endoplasmic reticulum] + CoA [endoplasmic reticulum]. (No5), encoded by ACSL5.
- (13Z)-eicosenoic acid + ATP + CoA → pmet_HMR_2968 in the endoplasmic reticulum. (arm), encoded by ACSL4 or ACSL3 or SLC27A2 or ACSL1 or ACSL5.
- 0.0095785 prot_O60488 [extracellular] + pmet_HMR_2968 [endoplasmic reticulum] → (13Z)-eicosenoyl-CoA [endoplasmic reticulum] + AMP [endoplasmic reticulum] + PPi [endoplasmic reticulum]. (No1), encoded by ACSL4.
- (13Z)-eicosenoyl-CoA + AMP + PPi → pmet_HMR_2968_REV in the endoplasmic reticulum. (reversible) (arm), encoded by ACSL4 or ACSL3 or SLC27A2 or ACSL1 or ACSL5.
- 0.00023148 prot_O60488 [extracellular] + pmet_HMR_2968_REV [endoplasmic reticulum] → (13Z)-eicosenoic acid [endoplasmic reticulum] + ATP [endoplasmic reticulum] + CoA [endoplasmic reticulum]. (reversible) (No1), encoded by ACSL4.
- 0.00023148 prot_O95573 [extracellular] + pmet_HMR_2968_REV [endoplasmic reticulum] → (13Z)-eicosenoic acid [endoplasmic reticulum] + ATP [endoplasmic reticulum] + CoA [endoplasmic reticulum]. (reversible) (No2), encoded by ACSL3.
- 0.00023148 prot_O14975 [extracellular] + pmet_HMR_2968_REV [endoplasmic reticulum] → (13Z)-eicosenoic acid [endoplasmic reticulum] + ATP [endoplasmic reticulum] + CoA [endoplasmic reticulum]. (reversible) (No3), encoded by SLC27A2.
- 0.00023148 prot_P33121 [extracellular] + pmet_HMR_2968_REV [endoplasmic reticulum] → (13Z)-eicosenoic acid [endoplasmic reticulum] + ATP [endoplasmic reticulum] + CoA [endoplasmic reticulum]. (reversible) (No4), encoded by ACSL1.
- 0.00023148 prot_Q9ULC5 [extracellular] + pmet_HMR_2968_REV [endoplasmic reticulum] → (13Z)-eicosenoic acid [endoplasmic reticulum] + ATP [endoplasmic reticulum] + CoA [endoplasmic reticulum]. (reversible) (No5), encoded by ACSL5.
- 0.0095785 prot_O95573 [extracellular] + pmet_HMR_2968 [endoplasmic reticulum] → (13Z)-eicosenoyl-CoA [endoplasmic reticulum] + AMP [endoplasmic reticulum] + PPi [endoplasmic reticulum]. (No2), encoded by ACSL3.
- 0.0095785 prot_O14975 [extracellular] + pmet_HMR_2968 [endoplasmic reticulum] → (13Z)-eicosenoyl-CoA [endoplasmic reticulum] + AMP [endoplasmic reticulum] + PPi [endoplasmic reticulum]. (No3), encoded by SLC27A2.
- 0.0095785 prot_P33121 [extracellular] + pmet_HMR_2968 [endoplasmic reticulum] → (13Z)-eicosenoyl-CoA [endoplasmic reticulum] + AMP [endoplasmic reticulum] + PPi [endoplasmic reticulum]. (No4), encoded by ACSL1.
- 0.0095785 prot_Q9ULC5 [extracellular] + pmet_HMR_2968 [endoplasmic reticulum] → (13Z)-eicosenoyl-CoA [endoplasmic reticulum] + AMP [endoplasmic reticulum] + PPi [endoplasmic reticulum]. (No5), encoded by ACSL5.
- 9-eicosenoic acid + ATP + CoA → pmet_HMR_2969 in the endoplasmic reticulum. (arm), encoded by ACSL4 or ACSL3 or SLC27A2 or ACSL1 or ACSL5.
- 0.0095785 prot_O60488 [extracellular] + pmet_HMR_2969 [endoplasmic reticulum] → 9-eicosenoyl-CoA [endoplasmic reticulum] + AMP [endoplasmic reticulum] + PPi [endoplasmic reticulum]. (No1), encoded by ACSL4.
- 9-eicosenoyl-CoA + AMP + PPi → pmet_HMR_2969_REV in the endoplasmic reticulum. (reversible) (arm), encoded by ACSL4 or ACSL3 or SLC27A2 or ACSL1 or ACSL5.
- 0.00023148 prot_O60488 [extracellular] + pmet_HMR_2969_REV [endoplasmic reticulum] → 9-eicosenoic acid [endoplasmic reticulum] + ATP [endoplasmic reticulum] + CoA [endoplasmic reticulum]. (reversible) (No1), encoded by ACSL4.
- 0.00023148 prot_O95573 [extracellular] + pmet_HMR_2969_REV [endoplasmic reticulum] → 9-eicosenoic acid [endoplasmic reticulum] + ATP [endoplasmic reticulum] + CoA [endoplasmic reticulum]. (reversible) (No2), encoded by ACSL3.
- 0.00023148 prot_O14975 [extracellular] + pmet_HMR_2969_REV [endoplasmic reticulum] → 9-eicosenoic acid [endoplasmic reticulum] + ATP [endoplasmic reticulum] + CoA [endoplasmic reticulum]. (reversible) (No3), encoded by SLC27A2.
- 0.00023148 prot_P33121 [extracellular] + pmet_HMR_2969_REV [endoplasmic reticulum] → 9-eicosenoic acid [endoplasmic reticulum] + ATP [endoplasmic reticulum] + CoA [endoplasmic reticulum]. (reversible) (No4), encoded by ACSL1.
- 0.00023148 prot_Q9ULC5 [extracellular] + pmet_HMR_2969_REV [endoplasmic reticulum] → 9-eicosenoic acid [endoplasmic reticulum] + ATP [endoplasmic reticulum] + CoA [endoplasmic reticulum]. (reversible) (No5), encoded by ACSL5.
- 0.0095785 prot_O95573 [extracellular] + pmet_HMR_2969 [endoplasmic reticulum] → 9-eicosenoyl-CoA [endoplasmic reticulum] + AMP [endoplasmic reticulum] + PPi [endoplasmic reticulum]. (No2), encoded by ACSL3.
- 0.0095785 prot_O14975 [extracellular] + pmet_HMR_2969 [endoplasmic reticulum] → 9-eicosenoyl-CoA [endoplasmic reticulum] + AMP [endoplasmic reticulum] + PPi [endoplasmic reticulum]. (No3), encoded by SLC27A2.
- 0.0095785 prot_P33121 [extracellular] + pmet_HMR_2969 [endoplasmic reticulum] → 9-eicosenoyl-CoA [endoplasmic reticulum] + AMP [endoplasmic reticulum] + PPi [endoplasmic reticulum]. (No4), encoded by ACSL1.
- 0.0095785 prot_Q9ULC5 [extracellular] + pmet_HMR_2969 [endoplasmic reticulum] → 9-eicosenoyl-CoA [endoplasmic reticulum] + AMP [endoplasmic reticulum] + PPi [endoplasmic reticulum]. (No5), encoded by ACSL5.
- (8Z,11Z)-eicosadienoyl-CoA + AMP + PPi → pmet_HMR_2970 in the endoplasmic reticulum. (arm), encoded by ACSL4 or ACSL3 or SLC27A2 or ACSL1 or ACSL5.
- 0.00023148 prot_O60488 [extracellular] + pmet_HMR_2970 [endoplasmic reticulum] → 8,11-eicosadienoic acid [endoplasmic reticulum] + ATP [endoplasmic reticulum] + CoA [endoplasmic reticulum]. (No1), encoded by ACSL4.
- 8,11-eicosadienoic acid + ATP + CoA → pmet_HMR_2970_REV in the endoplasmic reticulum. (reversible) (arm), encoded by ACSL4 or ACSL3 or SLC27A2 or ACSL1 or ACSL5.
- 0.0095785 prot_O60488 [extracellular] + pmet_HMR_2970_REV [endoplasmic reticulum] → (8Z,11Z)-eicosadienoyl-CoA [endoplasmic reticulum] + AMP [endoplasmic reticulum] + PPi [endoplasmic reticulum]. (reversible) (No1), encoded by ACSL4.
- 0.0095785 prot_O95573 [extracellular] + pmet_HMR_2970_REV [endoplasmic reticulum] → (8Z,11Z)-eicosadienoyl-CoA [endoplasmic reticulum] + AMP [endoplasmic reticulum] + PPi [endoplasmic reticulum]. (reversible) (No2), encoded by ACSL3.
- 0.0095785 prot_O14975 [extracellular] + pmet_HMR_2970_REV [endoplasmic reticulum] → (8Z,11Z)-eicosadienoyl-CoA [endoplasmic reticulum] + AMP [endoplasmic reticulum] + PPi [endoplasmic reticulum]. (reversible) (No3), encoded by SLC27A2.
- 0.0095785 prot_P33121 [extracellular] + pmet_HMR_2970_REV [endoplasmic reticulum] → (8Z,11Z)-eicosadienoyl-CoA [endoplasmic reticulum] + AMP [endoplasmic reticulum] + PPi [endoplasmic reticulum]. (reversible) (No4), encoded by ACSL1.
- 0.0095785 prot_Q9ULC5 [extracellular] + pmet_HMR_2970_REV [endoplasmic reticulum] → (8Z,11Z)-eicosadienoyl-CoA [endoplasmic reticulum] + AMP [endoplasmic reticulum] + PPi [endoplasmic reticulum]. (reversible) (No5), encoded by ACSL5.
- 0.00023148 prot_O95573 [extracellular] + pmet_HMR_2970 [endoplasmic reticulum] → 8,11-eicosadienoic acid [endoplasmic reticulum] + ATP [endoplasmic reticulum] + CoA [endoplasmic reticulum]. (No2), encoded by ACSL3.
- 0.00023148 prot_O14975 [extracellular] + pmet_HMR_2970 [endoplasmic reticulum] → 8,11-eicosadienoic acid [endoplasmic reticulum] + ATP [endoplasmic reticulum] + CoA [endoplasmic reticulum]. (No3), encoded by SLC27A2.
- 0.00023148 prot_P33121 [extracellular] + pmet_HMR_2970 [endoplasmic reticulum] → 8,11-eicosadienoic acid [endoplasmic reticulum] + ATP [endoplasmic reticulum] + CoA [endoplasmic reticulum]. (No4), encoded by ACSL1.
- 0.00023148 prot_Q9ULC5 [extracellular] + pmet_HMR_2970 [endoplasmic reticulum] → 8,11-eicosadienoic acid [endoplasmic reticulum] + ATP [endoplasmic reticulum] + CoA [endoplasmic reticulum]. (No5), encoded by ACSL5.
- (5Z,8Z,11Z)-eicosatrienoyl-CoA + AMP + H+ + PPi → pmet_HMR_2971 in the endoplasmic reticulum. (arm), encoded by ACSL4 or ACSL3 or SLC27A2 or ACSL1 or ACSL5.
- 0.00023148 prot_O60488 [extracellular] + pmet_HMR_2971 [endoplasmic reticulum] → ATP [endoplasmic reticulum] + CoA [endoplasmic reticulum] + mead acid [endoplasmic reticulum]. (No1), encoded by ACSL4.
- ATP + CoA + mead acid → pmet_HMR_2971_REV in the endoplasmic reticulum. (reversible) (arm), encoded by ACSL4 or ACSL3 or SLC27A2 or ACSL1 or ACSL5.
- 0.0095785 prot_O60488 [extracellular] + pmet_HMR_2971_REV [endoplasmic reticulum] → (5Z,8Z,11Z)-eicosatrienoyl-CoA [endoplasmic reticulum] + AMP [endoplasmic reticulum] + H+ [endoplasmic reticulum] + PPi [endoplasmic reticulum]. (reversible) (No1), encoded by ACSL4.
- 0.0095785 prot_O95573 [extracellular] + pmet_HMR_2971_REV [endoplasmic reticulum] → (5Z,8Z,11Z)-eicosatrienoyl-CoA [endoplasmic reticulum] + AMP [endoplasmic reticulum] + H+ [endoplasmic reticulum] + PPi [endoplasmic reticulum]. (reversible) (No2), encoded by ACSL3.
- 0.0095785 prot_O14975 [extracellular] + pmet_HMR_2971_REV [endoplasmic reticulum] → (5Z,8Z,11Z)-eicosatrienoyl-CoA [endoplasmic reticulum] + AMP [endoplasmic reticulum] + H+ [endoplasmic reticulum] + PPi [endoplasmic reticulum]. (reversible) (No3), encoded by SLC27A2.
- 0.0095785 prot_P33121 [extracellular] + pmet_HMR_2971_REV [endoplasmic reticulum] → (5Z,8Z,11Z)-eicosatrienoyl-CoA [endoplasmic reticulum] + AMP [endoplasmic reticulum] + H+ [endoplasmic reticulum] + PPi [endoplasmic reticulum]. (reversible) (No4), encoded by ACSL1.
- 0.0095785 prot_Q9ULC5 [extracellular] + pmet_HMR_2971_REV [endoplasmic reticulum] → (5Z,8Z,11Z)-eicosatrienoyl-CoA [endoplasmic reticulum] + AMP [endoplasmic reticulum] + H+ [endoplasmic reticulum] + PPi [endoplasmic reticulum]. (reversible) (No5), encoded by ACSL5.
- 0.00023148 prot_O95573 [extracellular] + pmet_HMR_2971 [endoplasmic reticulum] → ATP [endoplasmic reticulum] + CoA [endoplasmic reticulum] + mead acid [endoplasmic reticulum]. (No2), encoded by ACSL3.
- 0.00023148 prot_O14975 [extracellular] + pmet_HMR_2971 [endoplasmic reticulum] → ATP [endoplasmic reticulum] + CoA [endoplasmic reticulum] + mead acid [endoplasmic reticulum]. (No3), encoded by SLC27A2.
- 0.00023148 prot_P33121 [extracellular] + pmet_HMR_2971 [endoplasmic reticulum] → ATP [endoplasmic reticulum] + CoA [endoplasmic reticulum] + mead acid [endoplasmic reticulum]. (No4), encoded by ACSL1.
- 0.00023148 prot_Q9ULC5 [extracellular] + pmet_HMR_2971 [endoplasmic reticulum] → ATP [endoplasmic reticulum] + CoA [endoplasmic reticulum] + mead acid [endoplasmic reticulum]. (No5), encoded by ACSL5.
- AMP + heneicosanoyl-CoA + PPi → pmet_HMR_2972 in the endoplasmic reticulum. (arm), encoded by ACSL4 or ACSL3 or SLC27A2 or ACSL1 or ACSL5.
- 0.00023148 prot_O60488 [extracellular] + pmet_HMR_2972 [endoplasmic reticulum] → ATP [endoplasmic reticulum] + CoA [endoplasmic reticulum] + henicosanoic acid [endoplasmic reticulum]. (No1), encoded by ACSL4.
- ATP + CoA + henicosanoic acid → pmet_HMR_2972_REV in the endoplasmic reticulum. (reversible) (arm), encoded by ACSL4 or ACSL3 or SLC27A2 or ACSL1 or ACSL5.
- 0.0095785 prot_O60488 [extracellular] + pmet_HMR_2972_REV [endoplasmic reticulum] → AMP [endoplasmic reticulum] + heneicosanoyl-CoA [endoplasmic reticulum] + PPi [endoplasmic reticulum]. (reversible) (No1), encoded by ACSL4.
- 0.0095785 prot_O95573 [extracellular] + pmet_HMR_2972_REV [endoplasmic reticulum] → AMP [endoplasmic reticulum] + heneicosanoyl-CoA [endoplasmic reticulum] + PPi [endoplasmic reticulum]. (reversible) (No2), encoded by ACSL3.
- 0.0095785 prot_O14975 [extracellular] + pmet_HMR_2972_REV [endoplasmic reticulum] → AMP [endoplasmic reticulum] + heneicosanoyl-CoA [endoplasmic reticulum] + PPi [endoplasmic reticulum]. (reversible) (No3), encoded by SLC27A2.
- 0.0095785 prot_P33121 [extracellular] + pmet_HMR_2972_REV [endoplasmic reticulum] → AMP [endoplasmic reticulum] + heneicosanoyl-CoA [endoplasmic reticulum] + PPi [endoplasmic reticulum]. (reversible) (No4), encoded by ACSL1.
- 0.0095785 prot_Q9ULC5 [extracellular] + pmet_HMR_2972_REV [endoplasmic reticulum] → AMP [endoplasmic reticulum] + heneicosanoyl-CoA [endoplasmic reticulum] + PPi [endoplasmic reticulum]. (reversible) (No5), encoded by ACSL5.
- 0.00023148 prot_O95573 [extracellular] + pmet_HMR_2972 [endoplasmic reticulum] → ATP [endoplasmic reticulum] + CoA [endoplasmic reticulum] + henicosanoic acid [endoplasmic reticulum]. (No2), encoded by ACSL3.
- 0.00023148 prot_O14975 [extracellular] + pmet_HMR_2972 [endoplasmic reticulum] → ATP [endoplasmic reticulum] + CoA [endoplasmic reticulum] + henicosanoic acid [endoplasmic reticulum]. (No3), encoded by SLC27A2.
- 0.00023148 prot_P33121 [extracellular] + pmet_HMR_2972 [endoplasmic reticulum] → ATP [endoplasmic reticulum] + CoA [endoplasmic reticulum] + henicosanoic acid [endoplasmic reticulum]. (No4), encoded by ACSL1.
- 0.00023148 prot_Q9ULC5 [extracellular] + pmet_HMR_2972 [endoplasmic reticulum] → ATP [endoplasmic reticulum] + CoA [endoplasmic reticulum] + henicosanoic acid [endoplasmic reticulum]. (No5), encoded by ACSL5.
- AMP + docosanoyl-CoA + PPi → pmet_HMR_2973 in the endoplasmic reticulum. (arm), encoded by ACSL4 or ACSL3 or SLC27A2 or ACSL1 or ACSL5.
- 0.00023148 prot_O60488 [extracellular] + pmet_HMR_2973 [endoplasmic reticulum] → ATP [endoplasmic reticulum] + behenic acid [endoplasmic reticulum] + CoA [endoplasmic reticulum]. (No1), encoded by ACSL4.
- ATP + behenic acid + CoA → pmet_HMR_2973_REV in the endoplasmic reticulum. (reversible) (arm), encoded by ACSL4 or ACSL3 or SLC27A2 or ACSL1 or ACSL5.
- 0.0095785 prot_O60488 [extracellular] + pmet_HMR_2973_REV [endoplasmic reticulum] → AMP [endoplasmic reticulum] + docosanoyl-CoA [endoplasmic reticulum] + PPi [endoplasmic reticulum]. (reversible) (No1), encoded by ACSL4.
- 0.0095785 prot_O95573 [extracellular] + pmet_HMR_2973_REV [endoplasmic reticulum] → AMP [endoplasmic reticulum] + docosanoyl-CoA [endoplasmic reticulum] + PPi [endoplasmic reticulum]. (reversible) (No2), encoded by ACSL3.
- 0.0095785 prot_O14975 [extracellular] + pmet_HMR_2973_REV [endoplasmic reticulum] → AMP [endoplasmic reticulum] + docosanoyl-CoA [endoplasmic reticulum] + PPi [endoplasmic reticulum]. (reversible) (No3), encoded by SLC27A2.
- 0.0095785 prot_P33121 [extracellular] + pmet_HMR_2973_REV [endoplasmic reticulum] → AMP [endoplasmic reticulum] + docosanoyl-CoA [endoplasmic reticulum] + PPi [endoplasmic reticulum]. (reversible) (No4), encoded by ACSL1.
- 0.0095785 prot_Q9ULC5 [extracellular] + pmet_HMR_2973_REV [endoplasmic reticulum] → AMP [endoplasmic reticulum] + docosanoyl-CoA [endoplasmic reticulum] + PPi [endoplasmic reticulum]. (reversible) (No5), encoded by ACSL5.
- 0.00023148 prot_O95573 [extracellular] + pmet_HMR_2973 [endoplasmic reticulum] → ATP [endoplasmic reticulum] + behenic acid [endoplasmic reticulum] + CoA [endoplasmic reticulum]. (No2), encoded by ACSL3.
- 0.00023148 prot_O14975 [extracellular] + pmet_HMR_2973 [endoplasmic reticulum] → ATP [endoplasmic reticulum] + behenic acid [endoplasmic reticulum] + CoA [endoplasmic reticulum]. (No3), encoded by SLC27A2.
- 0.00023148 prot_P33121 [extracellular] + pmet_HMR_2973 [endoplasmic reticulum] → ATP [endoplasmic reticulum] + behenic acid [endoplasmic reticulum] + CoA [endoplasmic reticulum]. (No4), encoded by ACSL1.
- 0.00023148 prot_Q9ULC5 [extracellular] + pmet_HMR_2973 [endoplasmic reticulum] → ATP [endoplasmic reticulum] + behenic acid [endoplasmic reticulum] + CoA [endoplasmic reticulum]. (No5), encoded by ACSL5.
- (13Z)-docosenoyl-CoA + AMP + PPi → pmet_HMR_2974 in the endoplasmic reticulum. (arm), encoded by ACSL4 or ACSL3 or SLC27A2 or ACSL1 or ACSL5.
- 0.00023148 prot_O60488 [extracellular] + pmet_HMR_2974 [endoplasmic reticulum] → ATP [endoplasmic reticulum] + cis-erucic acid [endoplasmic reticulum] + CoA [endoplasmic reticulum]. (No1), encoded by ACSL4.
- ATP + cis-erucic acid + CoA → pmet_HMR_2974_REV in the endoplasmic reticulum. (reversible) (arm), encoded by ACSL4 or ACSL3 or SLC27A2 or ACSL1 or ACSL5.

Subsystem: Fatty acid activation (endoplasmic reticular)